Pathway: RNA polymerase - Chlamydia psittaci 02DC15
KEGG pathway chi03020
Organism: Chlamydia psittaci 02DC15 (Prokaryotes > Bacteria > Chlamydiota > Chlamydia)
Derived from the reference map by orthology, which does not show that the pathway is active here.
Only part of this genome's gene assignments is listed here.
Class: Genetic Information Processing > Transcription

Genes
  rpoA (CPS0B_0129): DNA-directed RNA polymerase subunit alpha [K03040; EC 2.7.7.6]
  rpoB (CPS0B_0743): DNA-directed RNA polymerase subunit beta [K03043; EC 2.7.7.6]
  rpoC (CPS0B_0742): DNA-directed RNA polymerase subunit beta [K03046; EC 2.7.7.6]
